Branched-Chain Amino Acid Biosynthesis in Staphylococcus aureus subsp. aureus COL
Subsystem of Staphylococcus aureus subsp. aureus COL SEED model (ModelSEED/ProjectNotebooks), a genome-scale metabolic model of Staphylococcus aureus subsp. aureus COL. It holds 13 reactions and 11 genes.

- L-Threonine → NH3 + 2-Oxobutyrate in the cytosol. L-threonine ammonia-lyase (EC 4.3.1.19), encoded by (peg.1708) or (peg.2031).
- 2-Oxobutyrate + 2-Hydroxyethyl-ThPP ⇌ TPP + 2-Aceto-2-hydroxybutanoate in the cytosol. (S)-2-Aceto-2-hydroxybutanoate pyruvate-lyase (carboxylating) (EC 2.2.1.6), encoded by peg.2003 and peg.2004.
- TPP + ALCTT ⇌ Pyruvate + 2-Hydroxyethyl-ThPP in the cytosol. 2-Acetolactate pyruvate-lyase (carboxylating) (EC 2.2.1.6), encoded by (peg.2003 and peg.2004) or (peg.2227).
- 2-Aceto-2-hydroxybutanoate ⇌ (R)-3-Hydroxy-3-methyl-2-oxopentanoate in the cytosol. (S)-2-Aceto-2-hydroxybutanoate:NADP+ oxidoreductase (isomerizing) (EC 1.1.1.86), encoded by peg.2005.
- NADP + 2,3-Dihydroxy-3-methylvalerate ⇌ NADPH + H+ + (R)-3-Hydroxy-3-methyl-2-oxopentanoate in the cytosol. (R)-2,3-Dihydroxy-3-methylpentanoate:NADP+ oxidoreductase (EC 1.1.1.86), encoded by peg.2005.
- NADP + 2,3-Dihydroxy-isovalerate ⇌ NADPH + H+ + 2-Oxo-3-hydroxyisovalerate in the cytosol. (R)-2,3-Dihydroxy-3-methylbutanoate:NADP+ oxidoreductase (EC 1.1.1.86), encoded by peg.2005.
- ALCTT ⇌ 2-Oxo-3-hydroxyisovalerate in the cytosol. 2-Acetolactate methylmutase (EC 5.4.99.3), encoded by peg.2005.
- 2,3-Dihydroxy-isovalerate → H2O + 3-Methyl-2-oxobutanoate in the cytosol. 2,3-Dihydroxy-3-methylbutanoate hydro-lyase (EC 4.2.1.9), encoded by peg.2002.
- H2O + Acetyl-CoA + 3-Methyl-2-oxobutanoate → CoA + H+ + 2-Isopropylmalate in the cytosol. 3-Carboxy-3-hydroxy-4-methylpentanoate 3-methyl-2-oxobutanoate-lyase (EC 2.3.3.13), encoded by peg.2027.
- 2-Isopropylmalate ⇌ H2O + 2-Isopropylmaleate in the cytosol. 2-Isopropylmalate hydro-lyase (EC 4.2.1.33), encoded by peg.2029 and peg.2030.
- 3-Isopropylmalate ⇌ H2O + 2-Isopropylmaleate in the cytosol. 3-Isopropylmalate hydro-lyase (EC 4.2.1.33), encoded by peg.2029 and peg.2030.
- 2,3-Dihydroxy-3-methylvalerate → H2O + 3MOP in the cytosol. (R)-2,3-Dihydroxy-3-methylpentanoate hydro-lyase (EC 4.2.1.9), encoded by peg.2002.
- NAD + 3-Isopropylmalate ⇌ NADH + H+ + 2-isopropyl-3-oxosuccinate in the cytosol. 3-Isopropylmalate:NAD+ oxidoreductase (EC 1.1.1.85), encoded by peg.2028.